glycine betaine degradation I in an organism or community that the file does not name
Subsystem of C_beijerinckii_13821 (DriesClose/Validation-PaRMMoSaHN), a genome-scale metabolic model of an organism or community that the file does not name. It holds 6 reactions and 4 genes.

- Homocysteine + BET → L-Methionine + Dimethylglycine in the cytosol. Trimethylaminoacetate:L-homosysteine S-methyltransferase (EC 2.1.1.5), encoded by EGBHEG_20515.
- L-Serine → Pyruvate + NH3 in the cytosol. L-serine ammonia-lyase (EC 4.3.1.17, 4.2.1.13), encoded by EGBHEG_08835 and EGBHEG_08840.
- L-Serine ⇌ H2O + Dehydroalanine in the cytosol. L-Serine hydro-lyase (deaminating) (EC 4.3.1.17, 4.2.1.13), encoded by EGBHEG_08835 and EGBHEG_08840.
- H2O + Dehydroalanine → Pyruvate + NH3 in the cytosol. 2-Aminoacrylate aminohydrolase (EC 4.3.1.17, 4.2.1.13), encoded by EGBHEG_08835 and EGBHEG_08840.
- H2O + Glycine + 5-10-Methylenetetrahydrofolate ⇌ L-Serine + Tetrahydrofolate in the cytosol. 5,10-Methylenetetrahydrofolate:glycine hydroxymethyltransferase (EC 2.1.2.1), encoded by EGBHEG_00590.
- L-Serine + H4MPT → H2O + Glycine + 5,10-Methylenetetrahydromethanopterin in the cytosol. 5,10-methylenetetrahydromethanopterin:glycine hydroxymethyltransferase (EC 2.1.2.1), encoded by EGBHEG_00590. Closed in the default model.